AGORA2 Acinetobacter pittii CIP 70 29: Cell wall biosynthesis
Organism: Acinetobacter pittii CIP 70 29
37 reactions and 34 genes.

reaction | equation | compartment | EC | gene rule | PMID
CDPEAS: R07384 | CMP + 2 proton + Plasmenylethanolamine <-> 1-Alkenyl-2-acylglycerol + CDP-ethanolamine(1-) | cytosol | - | WP_002116751.1 or F928_RS17330 | -
ETHAAL: Ethanolamine ammonia-lyase | Ethanolamine -> Acetaldehyde + Ammonium | cytosol | 4.3.1.7 | F928_RS08340 or F928_RS08335 or (F928_RS06770 or WP_005073277.1) | -
ETHAP: Ethanolamine phosphorylase | Ethanolamine + hydrogenphosphate -> (2-Aminoethyl)phosphonate + Hydrogen peroxide | cytosol | 4.99.1.- | F928_RS05475 | -
G1PACT: glucosamine-1-phosphate N-acetyltransferase | Acetyl-CoA + D-Glucosamine 1-phosphate -> N-Acetyl-D-glucosamine 1-phosphate + Coenzyme A + proton | cytosol | 2.3.1.157 | 1217672.3.1200_5_4.peg | -
GLNSP1: glutamine synthetase (uaaAgld) | ATP + Ammonium + Undecaprenyl-diphospho-N-acetylmuramoyl-(N-acetylglucosamine)-L-alanyl-D-glutamyl-L-lysyl-D-alanyl-D-alanine -> ADP + proton + hydrogenphosphate + Undecaprenyl-diphospho-N-acetylmuramoyl-(N-acetylglucosamine)-L-alanyl-D-glutaminyl-L-lysyl-D-alanyl-D-alanine | cytosol | 6.3.1.2 | F928_RS07100 | -
HBCD: 3-hydroxybutyryl-CoA dehydrogenase | 3-hydroxyadipyl-CoA + Nicotinamide adenine dinucleotide -> 2 proton + Nicotinamide adenine dinucleotide - reduced + 3-Oxoadipyl-CoA | cytosol | 1.1.1.157 | - | -
HDG3PACT: Hexadecanoyl(palmitoyl)-glycerol-3-phosphate O-acyltransferase | Glycerol 3-phosphate + fa6coa,Iso-C16:0 CoA Isohexadecanoyl-CoA <-> 1-hexadecanoyl-sn-glycerol 3-phosphate + Coenzyme A | cytosol | - | F928_RS16795 | -
PGAMT: phosphoglucosamine mutase | D-Glucosamine 1-phosphate <-> D-Glucosamine 6-phosphate | cytosol | 5.4.2.10 | 1217672.3.1124_3.peg | -
PGPGT: Polyglycerol-phosphate alpha-glucosyltransferase | Prenol-45n teichoic acid + 45 UDPglucose <-> 45 proton + Prenol-45n teichoic acid-glucose substituted + 45 UDP | cytosol | - | F928_RS05645 or F928_RS10850 or F928_RS10860 or F928_RS04535 | -
SGAT: Stearoyl-glycerol-3-phosphate O-acyltransferase | Glycerol 3-phosphate + Stearoyl-CoA (n-C18:0CoA) -> 1-octadecanoyl-sn-glycerol 3-phosphate + Coenzyme A | cytosol | - | F928_RS16795 | -
TDG3PACT: Tetradecanoyl-CoA(myristoyl)-glycerol-3-phosphate O-acyltransferase | Glycerol 3-phosphate + Tetradecanoyl-CoA (n-C14:0CoA) <-> 1-tetradecanoyl-sn-glycerol 3-phosphate + Coenzyme A | cytosol | - | F928_RS16795 | -
TDPDRE: DTDP-4-Dehydrorhamnose 3, 5-Epimerase | dTDP-4-dehydro-6-deoxy-alpha-D-glucose(2-) -> dTDP-4-dehydro-6-deoxy-L-mannose(2-) | cytosol | 5.1.3.13 | WP_005079622.1 or F928_RS21510 | -
TECA2S140: Myristoyl-lipoteichoic acid synthesis n=24 linked glucose substituted | Myristoyllipoteichoic acid (n=24), linked, unsubstituted + 24 UDPglucose <-> 24 proton + Myristoyllipoteichoic acid (n=24), linked, glucose substituted + 24 UDP | cytosol | - | F928_RS10850 or F928_RS05645 or F928_RS10860 or F928_RS04535 | -
TECA2S160: Palmitoyl-lipoteichoic acid synthesis n=24 linked glucose substituted | Palmitoyllipoteichoic acid (n=24), linked, unsubstituted + 24 UDPglucose <-> 24 proton + Palmitoyllipoteichoic acid (n=24), linked, glucose substituted + 24 UDP | cytosol | - | F928_RS04535 or F928_RS10860 or F928_RS05645 or F928_RS10850 | -
TECA2S180: Stearoyl-lipoteichoic acsd synthesis n=24 linked glucose substituted | Stearoyllipoteichoic acid (n=24), linked, unsubstituted + 24 UDPglucose <-> 24 proton + Stearoyllipoteichoic acid (n=24), linked, glucose substituted + 24 UDP | cytosol | - | F928_RS05645 or F928_RS10850 or F928_RS10860 or F928_RS04535 | -
TECA2SAI15: Anteisopentadecanoyl-lipoteichoic acid synthesis n=24 linked glucose substituted | Anteisopentadecanoyllipoteichoic acid (n=24), linked, unsubstituted + 24 UDPglucose <-> Anteisopentadecanoyllipoteichoic acid (n=24), linked, glucose substituted + 24 proton + 24 UDP | cytosol | - | F928_RS10860 or F928_RS05645 or F928_RS10850 or F928_RS04535 | -
TECA2SAI17: Anteisoheptadecanoyl-lipoteichoic acid synthesis n=24 linked glucose substituted | Anteisoheptadecanoyllipoteichoic acid (n=24), linked, unsubstituted + 24 UDPglucose <-> Anteisoheptadecanoyllipoteichoic acid (n=24), linked, glucose substituted + 24 proton + 24 UDP | cytosol | - | F928_RS05645 or F928_RS10850 or F928_RS10860 or F928_RS04535 | -
TECA2SI14: Isotetradecanoyl-lipoteichoic acid synthesis n=24 linked glucose substituted | Isotetradecanoyllipoteichoic acid (n=24), linked, unsubstituted + 24 UDPglucose <-> 24 proton + Isotetradecanoyllipoteichoic acid (n=24), linked, glucose substituted + 24 UDP | cytosol | - | F928_RS04535 or F928_RS10850 or F928_RS05645 or F928_RS10860 | -
TECA2SI15: Isopentadecanoyl-lipoteichoic acid synthesis n=24 linked glucose substituted | Isopentadecanoyllipoteichoic acid (n=24), linked, unsubstituted + 24 UDPglucose <-> 24 proton + Isopentadecanoyllipoteichoic acid (n=24), linked, glucose substituted + 24 UDP | cytosol | - | F928_RS10850 or F928_RS05645 or F928_RS10860 or F928_RS04535 | -
TECA2SI16: Isohexadecanoyl-lipoteichoic acid synthesis n=24 linked glucose substituted | Isohexadecanoyllipoteichoic acid (n=24), linked, unsubstituted + 24 UDPglucose <-> 24 proton + Isohexadecanoyllipoteichoic acid (n=24), linked, glucose substituted + 24 UDP | cytosol | - | F928_RS04535 or F928_RS10860 or F928_RS05645 or F928_RS10850 | -
TECA2SI17: Isoheptadecanoyl-lipoteichoic acid synthesis n=24 linked glucose substituted | Isoheptadecanoyllipoteichoic acid (n=24), linked, unsubstituted + 24 UDPglucose <-> 24 proton + Isoheptadecanoyllipoteichoic acid (n=24), linked, glucose substituted + 24 UDP | cytosol | - | F928_RS04535 or F928_RS10860 or F928_RS10850 or F928_RS05645 | -
UAPGR: UDP-N-acetylenolpyruvoylglucosamine reductase | proton + Nicotinamide adenine dinucleotide phosphate - reduced + UDP-N-acetyl-3-O-(1-carboxyvinyl)-D-glucosamine -> Nicotinamide adenine dinucleotide phosphate + UDP-N-acetylmuramate | cytosol | 1.1.1.158 | WP_005073835.1 or F928_RS08705 | -
UAMAS: UDP-N-acetylmuramoyl-L-alanine synthetase | L-alanine + ATP + UDP-N-acetylmuramate -> ADP + proton + hydrogenphosphate + UDP-N-acetylmuramoyl-L-alanine | cytosol | 6.3.2.8 | F928_RS18055 or WP_002120369.1 | -
UAMAGS: UDP-N-acetylmuramoyl-L-alanyl-D-glutamate synthetase | ATP + D-Glutamate + UDP-N-acetylmuramoyl-L-alanine -> ADP + proton + hydrogenphosphate + UDP-N-acetylmuramoyl-L-alanyl-D-glutamate | cytosol | 6.3.2.9 | F928_RS20605 | -
AMAGLL: UDP-N-acetylmuramoyl-L-alanyl-D-glutamate:L-lysine ligase | ATP + L-lysine + UDP-N-acetylmuramoyl-L-alanyl-D-glutamate <-> ADP + proton + hydrogenphosphate + UDP-N-acetylmuramoyl-L-alanyl-alpha-D-glutamyl-L-lysine | cytosol | - | F928_RS12335 or WP_005075527.1 | -
UAAGDS: UDP-N-acetylmuramoyl-L-alanyl-D-glutamyl-meso-2,6-diaminopimelate synthetase | meso-2,6-Diaminoheptanedioate + ATP + UDP-N-acetylmuramoyl-L-alanyl-D-glutamate -> ADP + proton + hydrogenphosphate + UDP-N-acetylmuramoyl-L-alanyl-D-gamma-glutamyl-meso-2,6-diaminopimelate | cytosol | 6.3.2.13 | F928_RS17340 | -
UGMDDS: UDP-N-acetylmuramoyl-L-alanyl-D-glutamyl-meso-2,6-diaminopimeloyl-D-alanyl-D-alanine synthetase | D-Alanyl-D-alanine + ATP + UDP-N-acetylmuramoyl-L-alanyl-D-gamma-glutamyl-meso-2,6-diaminopimelate -> ADP + proton + hydrogenphosphate + UDP-N-acetylmuramoyl-L-alanyl-D-glutamyl-meso-2,6-diaminopimeloyl-D-alanyl-D-alanine | cytosol | 6.3.2.15 | - | -
PAPPT3: phospho-N-acetylmuramoyl-pentapeptide-transferase (meso-2,6-diaminopimelate) | Undecaprenyl phosphate + UDP-N-acetylmuramoyl-L-alanyl-D-glutamyl-meso-2,6-diaminopimeloyl-D-alanyl-D-alanine -> Undecaprenyl-diphospho-N-acetylmuramoyl-L-alanyl-D-glutamyl-meso-2,6-diaminopimeloyl-D-alanyl-D-alanine + UMP | cytosol | 2.7.8.13 | WP_002116751.1 or F928_RS17330 | -
UAGPT3: UDP-N-acetylglucosamine-N-acetylmuramyl-(pentapeptide)pyrophosphoryl-undecaprenol N-acetylglucosamine transferase | UDP-N-acetyl-alpha-D-glucosamine(2-) + Undecaprenyl-diphospho-N-acetylmuramoyl-L-alanyl-D-glutamyl-meso-2,6-diaminopimeloyl-D-alanyl-D-alanine -> proton + Undecaprenyl-diphospho-N-acetylmuramoyl-(N-acetylglucosamine)-L-ala-D-glu-meso-2,6-diaminopimeloyl-D-ala-D-ala + UDP | cytosol | 2.4.1.227 | WP_005078668.1 or F928_RS18060 | -
GLNSP3: glutamine synthetase (uaagmda) | ATP + Ammonium + Undecaprenyl-diphospho-N-acetylmuramoyl-(N-acetylglucosamine)-L-ala-D-glu-meso-2,6-diaminopimeloyl-D-ala-D-ala -> ADP + proton + hydrogenphosphate + Undecaprenyl-diphospho-N-acetylmuramoyl-(N-acetylglucosamine)-L-alanyl-D-glutaminyl-meso-2,6-diaminopimeloyl-D-alanyl-D-alanine | cytosol | 6.3.1.2 | F928_RS07100 | -
PEPGLY: Peptidoglycan subunit synthesis | Peptidoglycan polymer (n-1 subunits) + proton + Undecaprenyl-diphospho-N-acetylmuramoyl-(N-acetylglucosamine)-L-ala-D-glu-meso-2,6-diaminopimeloyl-D-ala-D-ala -> Peptidoglycan polymer (n subunits) + Carbon dioxide + Undecaprenyl diphosphate | cytosol | - | F928_RS07450 or F928_RS17315 | -
UDCPDP: undecaprenyl-diphosphatase | Water + Undecaprenyl diphosphate -> proton + hydrogenphosphate + Undecaprenyl phosphate | cytosol | 3.6.1.27 | WP_002116515.1 or WP_002115468.1 or F928_RS05250 | -
PAPPT2: phospho-N-acetylmuramoyl-pentapeptide-transferase (gamma-glutamate) | UDP-N-acetylmuramoyl-L-alanyl-gamma-D-glutamyl-L-lysyl-D-alanyl-D-alanine + Undecaprenyl phosphate -> Undecaprenyl-diphospho-N-acetylmuramoyl-L-alanyl-gamma-D-glutamyl-L-lysyl-D-alanyl-D-alanine + UMP | cytosol | 2.7.8.13 | F928_RS17330 or WP_002116751.1 | -
UAGPT2: UDP-N-acetylglucosamine-N-acetylmuramyl-(pentapeptide)pyrophosphoryl-undecaprenol N-acetylglucosamine transferase | Undecaprenyl-diphospho-N-acetylmuramoyl-L-alanyl-gamma-D-glutamyl-L-lysyl-D-alanyl-D-alanine + UDP-N-acetyl-alpha-D-glucosamine(2-) -> proton + Undecaprenyl-diphospho-N-acetylmuramoyl-(N-acetylglucosamine)-L-alanyl-gamma-D-glutamyl-L-lysyl-D-alanyl-D-alanine + UDP | cytosol | 2.4.1.227 | WP_005078668.1 or F928_RS18060 | -
GLNSP2: glutamine synthetase (uaaGgla) | ATP + Ammonium + Undecaprenyl-diphospho-N-acetylmuramoyl-(N-acetylglucosamine)-L-alanyl-gamma-D-glutamyl-L-lysyl-D-alanyl-D-alanine -> ADP + proton + hydrogenphosphate + Undecaprenyl-diphospho-N-acetylmuramoyl-(N-acetylglucosamine)-L-alanyl-D-isoglutaminyl-L-lysyl-D-alanyl-D-alanine | cytosol | 6.3.1.2 | F928_RS07100 | -
UDCPDPS: Undecaprenyl diphosphate synthase | Farnesyl diphosphate + 8 Isopentenyl diphosphate -> 8 Diphosphate + Undecaprenyl diphosphate | cytosol | 2.5.1.31 | F928_RS09005 | -
URFGTT | 2-Octaprenyl-6-methoxy-1,4-benzoquinone + S-Adenosyl-L-methionine -> 2-Octaprenyl-3-methyl-6-methoxy-1,4-benzoquinone + S-Adenosyl-L-homocysteine + proton | cytosol | 2.1.1.- | 1217672.3.1557_13.peg | -

Genes: F928_RS12335, WP_005075527.1, WP_002116751.1, F928_RS17330, F928_RS08340, F928_RS08335, F928_RS06770, WP_005073277.1, F928_RS05475, 1217672.3.1200_5_4.peg, F928_RS07100, F928_RS16795, F928_RS07450, F928_RS17315, 1217672.3.1124_3.peg, F928_RS05645, F928_RS10850, F928_RS10860, F928_RS04535, WP_005079622.1, F928_RS21510, F928_RS17340, WP_005078668.1, F928_RS18060, F928_RS20605, F928_RS18055, WP_002120369.1, WP_005073835.1, F928_RS08705, WP_002116515.1, WP_002115468.1, F928_RS05250, F928_RS09005, 1217672.3.1557_13.peg